Fatty acid synthesis in Escherichia coli p0305293 6
Subsystem of AGORA2 Escherichia coli p0305293 6, a genome-scale metabolic model of Escherichia coli p0305293 6, version 2.01. It holds 127 reactions and 10 genes.

- 2-methylpropionyl-ACP,isobutyryl-ACP + proton + Malonyl-[acyl-carrier protein] → 4-methyl-3-oxo-pentanoyl-ACP + acyl carrier protein + Carbon dioxide in the cytosol. 2-methylpropionyl-ACPmalonyl-[acyl-carrier-protein] C-acyltransferase (decarboxylating) (EC 2.3.1.41), encoded by ECP03052936_RS17835 and ECP03052936_RS17855. MetaNetX MNXR47568.
- 4-methyl-3-oxo-pentanoyl-ACP + proton + Nicotinamide adenine dinucleotide phosphate - reduced ⇌ 4-methyl-3-hydroxy-pentanoyl-ACP + Nicotinamide adenine dinucleotide phosphate in the cytosol. 4-methyl-3-oxo-pentanoyl-ACPNADP+ oxidoreductase (EC 1.1.1.100), encoded by ECP03052936_RS03095 or ECP03052936_RS17845. MetaNetX MNXR27684.
- 3-methylbutanoyl-ACP,isovaleryl-ACP + proton + Malonyl-[acyl-carrier protein] → 5-methyl-3-oxo-hexanoyl-ACP + acyl carrier protein + Carbon dioxide in the cytosol. 3-methylbutanoyl-ACPmalonyl-[acyl-carrier-protein] C-acyltransferase (decarboxylating) (EC 2.3.1.41), encoded by ECP03052936_RS17835 and ECP03052936_RS17855. MetaNetX MNXR47561.
- 5-methyl-3-oxo-hexanoyl-ACP + proton + Nicotinamide adenine dinucleotide phosphate - reduced ⇌ 5-methyl-3-hydroxy-hexanoyl-ACP + Nicotinamide adenine dinucleotide phosphate in the cytosol. 5-methyl-3-oxo-hexanoyl-ACPNADP+ oxidoreductase (EC 1.1.1.100), encoded by ECP03052936_RS03095 or ECP03052936_RS17845. MetaNetX MNXR27659.
- 5-methyl-3-hydroxy-hexanoyl-ACP → 5-methyl-trans-hex-2-enoyl-ACP + Water in the cytosol. 5-methyl-3-hydroxy-hexanoyl-ACP hydro-lyase (EC 4.2.1.59), no gene assigned. MetaNetX MNXR27660.
- 5-methyl-trans-hex-2-enoyl-ACP + proton + Nicotinamide adenine dinucleotide - reduced → 5-methyl-hexanoyl-ACP + Nicotinamide adenine dinucleotide in the cytosol. 5-methyl-trans-hex-2-enoyl-ACPNAD+ oxidoreductase (A-specific) (EC 1.3.1.9), encoded by ECP03052936_RS16665. MetaNetX MNXR27713.
- 5-methyl-hexanoyl-ACP + proton + Malonyl-[acyl-carrier protein] → 7-methyl-3-oxo-octanoyl-ACP + acyl carrier protein + Carbon dioxide in the cytosol. 5-methyl-hexanoyl-ACPmalonyl-[acyl-carrier-protein] C-acyltransferase (decarboxylating) (EC 2.3.1.41), encoded by ECP03052936_RS17855 and ECP03052936_RS17835. MetaNetX MNXR47562.
- 7-methyl-3-oxo-octanoyl-ACP + proton + Nicotinamide adenine dinucleotide phosphate - reduced ⇌ 7-methyl-3-hydroxy-octanoyl-ACP + Nicotinamide adenine dinucleotide phosphate in the cytosol. 7-methyl-3-oxo-octanoyl-ACPNADP+ oxidoreductase (EC 1.1.1.100), encoded by ECP03052936_RS17845 or ECP03052936_RS03095. MetaNetX MNXR27663.
- 7-methyl-3-hydroxy-octanoyl-ACP → 7-methyl-trans-oct-2-enoyl-ACP + Water in the cytosol. 7-methyl-3-hydroxy-octanoyl-ACP hydro-lyase (EC 4.2.1.59), no gene assigned. MetaNetX MNXR27664.
- 7-methyl-trans-oct-2-enoyl-ACP + proton + Nicotinamide adenine dinucleotide - reduced → 7-methyl-octanoyl-ACP + Nicotinamide adenine dinucleotide in the cytosol. 7-methyl-trans-oct-2-enoyl-ACPNAD+ oxidoreductase (A-specific) (EC 1.3.1.9), encoded by ECP03052936_RS16665. MetaNetX MNXR27714.
- 7-methyl-octanoyl-ACP + proton + Malonyl-[acyl-carrier protein] → 9-methyl-3-oxo-decanoyl-ACP + acyl carrier protein + Carbon dioxide in the cytosol. 7-methyl-octanoyl-ACPmalonyl-[acyl-carrier-protein] C-acyltransferase (decarboxylating) (EC 2.3.1.41), encoded by ECP03052936_RS17835 and ECP03052936_RS17855. MetaNetX MNXR47563.
- 9-methyl-3-oxo-decanoyl-ACP + proton + Nicotinamide adenine dinucleotide phosphate - reduced ⇌ 9-methyl-3-hydroxy-decanoyl-ACP + Nicotinamide adenine dinucleotide phosphate in the cytosol. 9-methyl-3-oxo-decanoyl-ACPNADP+ oxidoreductase (EC 1.1.1.100), encoded by ECP03052936_RS03095 or ECP03052936_RS17845. MetaNetX MNXR27667.
- 9-methyl-3-hydroxy-decanoyl-ACP → 9-methyl-trans-dec-2-enoyl-ACP + Water in the cytosol. 9-methyl-3-hydroxy-decanoyl-ACP hydro-lyase (EC 4.2.1.59), no gene assigned. MetaNetX MNXR27668.
- 9-methyl-trans-dec-2-enoyl-ACP + proton + Nicotinamide adenine dinucleotide - reduced → 9-methyl-decanoyl-ACP + Nicotinamide adenine dinucleotide in the cytosol. 9-methyl-trans-dec-2-enoyl-ACPNAD+ oxidoreductase (A-specific) (EC 1.3.1.9), encoded by ECP03052936_RS16665. MetaNetX MNXR27715.
- 9-methyl-decanoyl-ACP + proton + Malonyl-[acyl-carrier protein] → 11-methyl-3-oxo-dodecanoyl-ACP + acyl carrier protein + Carbon dioxide in the cytosol. 9-methyl-decanoyl-ACPmalonyl-[acyl-carrier-protein] C-acyltransferase (decarboxylating) (EC 2.3.1.41), encoded by ECP03052936_RS17835 and ECP03052936_RS17855. MetaNetX MNXR47564.
- 11-methyl-3-oxo-dodecanoyl-ACP + proton + Nicotinamide adenine dinucleotide phosphate - reduced ⇌ 11-methyl-3-hydroxy-dodecanoyl-ACP + Nicotinamide adenine dinucleotide phosphate in the cytosol. 11-methyl-3-oxo-dodecanoyl-ACPNADP+ oxidoreductase (EC 1.1.1.100), encoded by ECP03052936_RS17845 or ECP03052936_RS03095. MetaNetX MNXR27671.
- 11-methyl-3-hydroxy-dodecanoyl-ACP → 11-methyl-trans-dodec-2-enoyl-ACP + Water in the cytosol. 11-methyl-3-hydroxy-dodecanoyl-ACP hydro-lyase (EC 4.2.1.59), no gene assigned. MetaNetX MNXR27672.
- 11-methyl-trans-dodec-2-enoyl-ACP + proton + Nicotinamide adenine dinucleotide - reduced → 11-methyl-dodecanoyl-ACP + Nicotinamide adenine dinucleotide in the cytosol. 11-methyl-trans-dodec-2-enoyl-ACPNAD+ oxidoreductase (A-specific) (EC 1.3.1.9), encoded by ECP03052936_RS16665. MetaNetX MNXR27716.
- 11-methyl-dodecanoyl-ACP + proton + Malonyl-[acyl-carrier protein] → 13-methyl-3-oxo-tetra-decanoyl-ACP + acyl carrier protein + Carbon dioxide in the cytosol. 11-methyl-dodecanoyl-ACPmalonyl-[acyl-carrier-protein] C-acyltransferase (decarboxylating) (EC 2.3.1.41), encoded by ECP03052936_RS17835 and ECP03052936_RS17855. MetaNetX MNXR47565.
- 13-methyl-3-oxo-tetra-decanoyl-ACP + proton + Nicotinamide adenine dinucleotide phosphate - reduced ⇌ 13-methyl-3-hydroxy-tetra-decanoyl-ACP + Nicotinamide adenine dinucleotide phosphate in the cytosol. 13-methyl-3-oxo-tetra-decanoyl-ACPNADP+ oxidoreductase (EC 1.1.1.100), encoded by ECP03052936_RS03095 or ECP03052936_RS17845. MetaNetX MNXR27675.
- 13-methyl-3-hydroxy-tetra-decanoyl-ACP → 13-methyl-trans-tetra-dec-2-enoyl-ACP + Water in the cytosol. 13-methyl-3-hydroxy-tetra-decanoyl-ACP hydro-lyase (EC 4.2.1.59), no gene assigned. MetaNetX MNXR27676.
- 13-methyl-trans-tetra-dec-2-enoyl-ACP + proton + Nicotinamide adenine dinucleotide - reduced → 13-methyl-tetra-decanoyl-ACP + Nicotinamide adenine dinucleotide in the cytosol. 13-methyl-trans-tetra-dec-2-enoyl-ACPNAD+ oxidoreductase (A-specific) (EC 1.3.1.9), encoded by ECP03052936_RS16665. MetaNetX MNXR27717.
- 13-methyl-tetra-decanoyl-ACP + proton + Malonyl-[acyl-carrier protein] → 15-methyl-3-oxo-hexa-decanoyl-ACP + acyl carrier protein + Carbon dioxide in the cytosol. 13-methyl-tetra-decanoyl-ACPmalonyl-[acyl-carrier-protein] C-acyltransferase (decarboxylating) (EC 2.3.1.41), encoded by ECP03052936_RS17855 and ECP03052936_RS17835. MetaNetX MNXR47566.
- 15-methyl-3-oxo-hexa-decanoyl-ACP + proton + Nicotinamide adenine dinucleotide phosphate - reduced ⇌ 15-methyl-3-hydroxy-hexa-decanoyl-ACP + Nicotinamide adenine dinucleotide phosphate in the cytosol. 15-methyl-3-oxo-hexa-decanoyl-ACPNADP+ oxidoreductase (EC 1.1.1.100), encoded by ECP03052936_RS17845 or ECP03052936_RS03095. MetaNetX MNXR27679.
- 15-methyl-3-hydroxy-hexa-decanoyl-ACP → 15-methyl-trans-hexa-dec-2-enoyl-ACP + Water in the cytosol. 15-methyl-3-hydroxy-hexa-decanoyl-ACP hydro-lyase (EC 4.2.1.59), no gene assigned. MetaNetX MNXR27680.
- 15-methyl-trans-hexa-dec-2-enoyl-ACP + proton + Nicotinamide adenine dinucleotide - reduced → 15-methyl-hexa-decanoyl-ACP + Nicotinamide adenine dinucleotide in the cytosol. 15-methyl-trans-hexa-dec-2-enoyl-ACPNAD+ oxidoreductase (A-specific) (EC 1.3.1.9), encoded by ECP03052936_RS16665. MetaNetX MNXR27718.
- 2-methylbutanoyl-ACP,2-methylbutyryl-ACP + proton + Malonyl-[acyl-carrier protein] → 4-methyl-3-oxo-hexanoyl-ACP + acyl carrier protein + Carbon dioxide in the cytosol. 4-methyl-3-oxo-hexanoyl-ACPmalonyl-[acyl-carrier-protein] C-acyltransferase (decarboxylating) (EC 2.3.1.41), encoded by ECP03052936_RS17855 and ECP03052936_RS17835. MetaNetX MNXR47554.
- 4-methyl-3-oxo-hexanoyl-ACP + proton + Nicotinamide adenine dinucleotide phosphate - reduced ⇌ 4-methyl-3-hydroxy-hexanoyl-ACP + Nicotinamide adenine dinucleotide phosphate in the cytosol. 4-methyl-3-oxo-hexanoyl-ACPNADP+ oxidoreductase (EC 1.1.1.100), encoded by ECP03052936_RS03095 or ECP03052936_RS17845. MetaNetX MNXR27634.
- 4-methyl-3-hydroxy-hexanoyl-ACP → 4-methyl-trans-hex-2-enoyl-ACP + Water in the cytosol. 4-methyl-3-hydroxy-hexanoyl-ACP hydro-lyase (EC 4.2.1.59), no gene assigned. MetaNetX MNXR27635.
- 4-methyl-trans-hex-2-enoyl-ACP + proton + Nicotinamide adenine dinucleotide - reduced → 4-methyl-hexanoyl-ACP + Nicotinamide adenine dinucleotide in the cytosol. 4-methyl-trans-hex-2-enoyl-ACPNAD+ oxidoreductase (A-specific) (EC 1.3.1.9), encoded by ECP03052936_RS16665. MetaNetX MNXR27707.
- 4-methyl-hexanoyl-ACP + proton + Malonyl-[acyl-carrier protein] → 6-methyl-3-oxo-octanoyl-ACP + acyl carrier protein + Carbon dioxide in the cytosol. 4-methyl-hexanoyl-ACPmalonyl-[acyl-carrier-protein] C-acyltransferase (decarboxylating) (EC 2.3.1.41), encoded by ECP03052936_RS17855 and ECP03052936_RS17835. MetaNetX MNXR47555.
- 6-methyl-3-oxo-octanoyl-ACP + proton + Nicotinamide adenine dinucleotide phosphate - reduced ⇌ 6-methyl-3-hydroxy-octanoyl-ACP + Nicotinamide adenine dinucleotide phosphate in the cytosol. 6-methyl-3-oxo-octanoyl-ACPNADP+ oxidoreductase (EC 1.1.1.100), encoded by ECP03052936_RS03095 or ECP03052936_RS17845. MetaNetX MNXR27638.
- 6-methyl-3-hydroxy-octanoyl-ACP → 6-methyl-trans-oct-2-enoyl-ACP + Water in the cytosol. 6-methyl-3-hydroxy-octanoyl-ACP hydro-lyase (EC 4.2.1.59), no gene assigned. MetaNetX MNXR27639.
- 6-methyl-trans-oct-2-enoyl-ACP + proton + Nicotinamide adenine dinucleotide - reduced → 6-methyl-octanoyl-ACP + Nicotinamide adenine dinucleotide in the cytosol. 6-methyl-trans-oct-2-enoyl-ACPNAD+ oxidoreductase (A-specific) (EC 1.3.1.9), encoded by ECP03052936_RS16665. MetaNetX MNXR27708.
- 6-methyl-octanoyl-ACP + proton + Malonyl-[acyl-carrier protein] → 8-methyl-3-oxo-decanoyl-ACP + acyl carrier protein + Carbon dioxide in the cytosol. 6-methyl-octanoyl-ACPmalonyl-[acyl-carrier-protein] C-acyltransferase (decarboxylating) (EC 2.3.1.41), encoded by ECP03052936_RS17855 and ECP03052936_RS17835. MetaNetX MNXR47556.
- 8-methyl-3-oxo-decanoyl-ACP + proton + Nicotinamide adenine dinucleotide phosphate - reduced ⇌ 8-methyl-3-hydroxy-decanoyl-ACP + Nicotinamide adenine dinucleotide phosphate in the cytosol. 8-methyl-3-oxo-decanoyl-ACPNADP+ oxidoreductase (EC 1.1.1.100), encoded by ECP03052936_RS03095 or ECP03052936_RS17845. MetaNetX MNXR27642.
- 8-methyl-3-hydroxy-decanoyl-ACP → 8-methyl-trans-dec-2-enoyl-ACP + Water in the cytosol. 8-methyl-3-hydroxy-decanoyl-ACP hydro-lyase (EC 4.2.1.59), no gene assigned. MetaNetX MNXR27643.
- 8-methyl-trans-dec-2-enoyl-ACP + proton + Nicotinamide adenine dinucleotide - reduced → 8-methyl-decanoyl-ACP + Nicotinamide adenine dinucleotide in the cytosol. 8-methyl-trans-dec-2-enoyl-ACPNAD+ oxidoreductase (A-specific) (EC 1.3.1.9), encoded by ECP03052936_RS16665. MetaNetX MNXR27709.
- 8-methyl-decanoyl-ACP + proton + Malonyl-[acyl-carrier protein] → 10-methyl-3-oxo-dodecanoyl-ACP + acyl carrier protein + Carbon dioxide in the cytosol. 8-methyl-decanoyl-ACPmalonyl-[acyl-carrier-protein] C-acyltransferase (decarboxylating) (EC 2.3.1.41), encoded by ECP03052936_RS17855 and ECP03052936_RS17835. MetaNetX MNXR47557.
- 10-methyl-3-oxo-dodecanoyl-ACP + proton + Nicotinamide adenine dinucleotide phosphate - reduced ⇌ 10-methyl-3-hydroxy-dodecanoyl-ACP + Nicotinamide adenine dinucleotide phosphate in the cytosol. 10-methyl-3-oxo-dodecanoyl-ACPNADP+ oxidoreductase (EC 1.1.1.100), encoded by ECP03052936_RS03095 or ECP03052936_RS17845. MetaNetX MNXR27646.
- 10-methyl-3-hydroxy-dodecanoyl-ACP → 10-methyl-trans-dodec-2-enoyl-ACP + Water in the cytosol. 10-methyl-3-hydroxy-dodecanoyl-ACP hydro-lyase (EC 4.2.1.59), no gene assigned. MetaNetX MNXR27647.
- 10-methyl-trans-dodec-2-enoyl-ACP + proton + Nicotinamide adenine dinucleotide - reduced → 10-methyl-dodecanoyl-ACP + Nicotinamide adenine dinucleotide in the cytosol. 10-methyl-trans-dodec-2-enoyl-ACPNAD+ oxidoreductase (A-specific) (EC 1.3.1.9), encoded by ECP03052936_RS16665. MetaNetX MNXR27710.
- 10-methyl-dodecanoyl-ACP + proton + Malonyl-[acyl-carrier protein] → 12-methyl-3-oxo-tetra-decanoyl-ACP + acyl carrier protein + Carbon dioxide in the cytosol. 10-methyl-dodecanoyl-ACPmalonyl-[acyl-carrier-protein] C-acyltransferase (decarboxylating) (EC 2.3.1.41), encoded by ECP03052936_RS17835 and ECP03052936_RS17855. MetaNetX MNXR47558.
- 12-methyl-3-oxo-tetra-decanoyl-ACP + proton + Nicotinamide adenine dinucleotide phosphate - reduced ⇌ 12-methyl-3-hydroxy-tetra-decanoyl-ACP + Nicotinamide adenine dinucleotide phosphate in the cytosol. 12-methyl-3-oxo-tetra-decanoyl-ACPNADP+ oxidoreductase (EC 1.1.1.100), encoded by ECP03052936_RS17845 or ECP03052936_RS03095. MetaNetX MNXR27650.
- 12-methyl-3-hydroxy-tetra-decanoyl-ACP → 12-methyl-trans-tetra-dec-2-enoyl-ACP + Water in the cytosol. 12-methyl-3-hydroxy-tetra-decanoyl-ACP hydro-lyase (EC 4.2.1.59), no gene assigned. MetaNetX MNXR27651.
- 12-methyl-trans-tetra-dec-2-enoyl-ACP + proton + Nicotinamide adenine dinucleotide - reduced → 12-methyl-tetra-decanoyl-ACP + Nicotinamide adenine dinucleotide in the cytosol. 12-methyl-trans-tetra-dec-2-enoyl-ACPNAD+ oxidoreductase (A-specific) (EC 1.3.1.9), encoded by ECP03052936_RS16665. MetaNetX MNXR27711.
- 12-methyl-tetra-decanoyl-ACP + proton + Malonyl-[acyl-carrier protein] → 14-methyl-3-oxo-hexa-decanoyl-ACP + acyl carrier protein + Carbon dioxide in the cytosol. 12-methyl-tetra-decanoyl-ACPmalonyl-[acyl-carrier-protein] C-acyltransferase (decarboxylating) (EC 2.3.1.41), encoded by ECP03052936_RS17835 and ECP03052936_RS17855. MetaNetX MNXR47559.
- 14-methyl-3-oxo-hexa-decanoyl-ACP + proton + Nicotinamide adenine dinucleotide phosphate - reduced ⇌ 14-methyl-3-hydroxy-hexa-decanoyl-ACP + Nicotinamide adenine dinucleotide phosphate in the cytosol. 14-methyl-3-oxo-hexa-decanoyl-ACPNADP+ oxidoreductase (EC 1.1.1.100), encoded by ECP03052936_RS03095 or ECP03052936_RS17845. MetaNetX MNXR27654.
- 14-methyl-3-hydroxy-hexa-decanoyl-ACP → 14-methyl-trans-hexa-dec-2-enoyl-ACP + Water in the cytosol. 14-methyl-3-hydroxy-hexa-decanoyl-ACP hydro-lyase (EC 4.2.1.59), no gene assigned. MetaNetX MNXR27655.
- 14-methyl-trans-hexa-dec-2-enoyl-ACP + proton + Nicotinamide adenine dinucleotide - reduced → 14-methyl-hexa-decanoyl-ACP + Nicotinamide adenine dinucleotide in the cytosol. 14-methyl-trans-hexa-dec-2-enoyl-ACPNAD+ oxidoreductase (A-specific) (EC 1.3.1.9), encoded by ECP03052936_RS16665. MetaNetX MNXR27712.
- 10-methyl-trans-undec-2-enoyl-ACP + proton + Nicotinamide adenine dinucleotide - reduced → 10-methyl-undecanoyl-ACP + Nicotinamide adenine dinucleotide in the cytosol. 10-methyl-trans-undec-2-enoyl-ACPNAD+ oxidoreductase (A-specific) (EC 1.3.1.9), encoded by ECP03052936_RS16665. MetaNetX MNXR27722.
- 10-methyl-undecanoyl-ACP + proton + Malonyl-[acyl-carrier protein] → 12-methyl-3-oxo-tridecanoyl-ACP + acyl carrier protein + Carbon dioxide in the cytosol. 10-methyl-undecanoyl-ACPmalonyl-[acyl-carrier-protein] C-acyltransferase (decarboxylating) (EC 2.3.1.41), encoded by ECP03052936_RS17855 and ECP03052936_RS17835. MetaNetX MNXR47572.
- 12-methyl-3-oxo-tridecanoyl-ACP + proton + Nicotinamide adenine dinucleotide phosphate - reduced ⇌ 12-methyl-3-hydroxy-tridecanoyl-ACP + Nicotinamide adenine dinucleotide phosphate in the cytosol. 12-methyl-3-oxo-tridecanoyl-ACPNADP+ oxidoreductase (EC 1.1.1.100), encoded by ECP03052936_RS03095 or ECP03052936_RS17845. MetaNetX MNXR27700.
- 12-methyl-trans-tridec-2-enoyl-ACP + proton + Nicotinamide adenine dinucleotide - reduced → 12-methyl-tridecanoyl-ACP + Nicotinamide adenine dinucleotide in the cytosol. 12-methyl-trans-tridec-2-enoyl-ACPNAD+ oxidoreductase (A-specific) (EC 1.3.1.9), encoded by ECP03052936_RS16665. MetaNetX MNXR27723.
- 12-methyl-tridecanoyl-ACP + proton + Malonyl-[acyl-carrier protein] → 14-methyl-3-oxo-pentadecanoyl-ACP + acyl carrier protein + Carbon dioxide in the cytosol. 12-methyl-tridecanoyl-ACPmalonyl-[acyl-carrier-protein] C-acyltransferase (decarboxylating) (EC 2.3.1.41), encoded by ECP03052936_RS17835 and ECP03052936_RS17855. MetaNetX MNXR47573.
- 14-methyl-3-oxo-pentadecanoyl-ACP + proton + Nicotinamide adenine dinucleotide phosphate - reduced ⇌ 14-methyl-3-hydroxy-pentadecanoyl-ACP + Nicotinamide adenine dinucleotide phosphate in the cytosol. 14-methyl-3-oxo-pentadecanoyl-ACPNADP+ oxidoreductase (EC 1.1.1.100), encoded by ECP03052936_RS03095 or ECP03052936_RS17845. MetaNetX MNXR27704.
- 14-methyl-trans-pentadec-2-enoyl-ACP + proton + Nicotinamide adenine dinucleotide - reduced → 14-methyl-pentadecanoyl-ACP + Nicotinamide adenine dinucleotide in the cytosol. 14-methyl-trans-pentadec-2-enoyl-ACPNAD+ oxidoreductase (A-specific) (EC 1.3.1.9), encoded by ECP03052936_RS16665. MetaNetX MNXR27724.
- 4-methyl-trans-pent-2-enoyl-ACP + proton + Nicotinamide adenine dinucleotide - reduced → 4-methyl-pentanoyl-ACP + Nicotinamide adenine dinucleotide in the cytosol. 4-methyl-trans-pent-2-enoyl-ACPNAD+ oxidoreductase (A-specific) (EC 1.3.1.9), encoded by ECP03052936_RS16665. MetaNetX MNXR27719.
- 4-methyl-pentanoyl-ACP + proton + Malonyl-[acyl-carrier protein] → 6-methyl-3-oxo-heptanoyl-ACP + acyl carrier protein + Carbon dioxide in the cytosol. 4-methyl-pentanoyl-ACPmalonyl-[acyl-carrier-protein] C-acyltransferase (decarboxylating) (EC 2.3.1.41), encoded by ECP03052936_RS17835 and ECP03052936_RS17855. MetaNetX MNXR47569.
- 6-methyl-3-oxo-heptanoyl-ACP + proton + Nicotinamide adenine dinucleotide phosphate - reduced ⇌ 6-methyl-3-hydroxy-heptanoyl-ACP + Nicotinamide adenine dinucleotide phosphate in the cytosol. 6-methyl-3-oxo-heptanoyl-ACPNADP+ oxidoreductase (EC 1.1.1.100), encoded by ECP03052936_RS17845 or ECP03052936_RS03095. MetaNetX MNXR27688.
- 6-methyl-trans-hept-2-enoyl-ACP + proton + Nicotinamide adenine dinucleotide - reduced → 6-methyl-heptanoyl-ACP + Nicotinamide adenine dinucleotide in the cytosol. 6-methyl-trans-hept-2-enoyl-ACPNAD+ oxidoreductase (A-specific) (EC 1.3.1.9), encoded by ECP03052936_RS16665. MetaNetX MNXR27720.
- 6-methyl-heptanoyl-ACP + proton + Malonyl-[acyl-carrier protein] → 8-methyl-3-oxo-nonanoyl-ACP + acyl carrier protein + Carbon dioxide in the cytosol. 6-methyl-heptanoyl-ACPmalonyl-[acyl-carrier-protein] C-acyltransferase (decarboxylating) (EC 2.3.1.41), encoded by ECP03052936_RS17855 and ECP03052936_RS17835. MetaNetX MNXR47570.
- 8-methyl-3-oxo-nonanoyl-ACP + proton + Nicotinamide adenine dinucleotide phosphate - reduced ⇌ 8-methyl-3-hydroxy-nonanoyl-ACP + Nicotinamide adenine dinucleotide phosphate in the cytosol. 8-methyl-3-oxo-nonanoyl-ACPNADP+ oxidoreductase (EC 1.1.1.100), encoded by ECP03052936_RS03095 or ECP03052936_RS17845. MetaNetX MNXR27692.
- 8-methyl-trans-non-2-enoyl-ACP + proton + Nicotinamide adenine dinucleotide - reduced → 8-methyl-nonanoyl-ACP + Nicotinamide adenine dinucleotide in the cytosol. 8-methyl-trans-non-2-enoyl-ACPNAD+ oxidoreductase (A-specific) (EC 1.3.1.9), encoded by ECP03052936_RS16665. MetaNetX MNXR27721.
- 8-methyl-nonanoyl-ACP + proton + Malonyl-[acyl-carrier protein] → 10-methyl-3-oxo-undecanoyl-ACP + acyl carrier protein + Carbon dioxide in the cytosol. 8-methyl-nonanoyl-ACPmalonyl-[acyl-carrier-protein] C-acyltransferase (decarboxylating) (EC 2.3.1.41), encoded by ECP03052936_RS17855 and ECP03052936_RS17835. MetaNetX MNXR47571.
- 10-methyl-3-oxo-undecanoyl-ACP + proton + Nicotinamide adenine dinucleotide phosphate - reduced ⇌ 10-methyl-3-hydroxy-undecanoyl-ACP + Nicotinamide adenine dinucleotide phosphate in the cytosol. 10-methyl-3-oxo-undecanoyl-ACPNADP+ oxidoreductase (EC 1.1.1.100), encoded by ECP03052936_RS03095 or ECP03052936_RS17845. MetaNetX MNXR27696.
- 2-Methylprop-2-enoyl-CoA + Water → (S)-3-Hydroxyisobutyryl-CoA in the cytosol. 3-hydroxyacyl-CoA dehydratase (3-hydroxyisobutyryl-CoA) (EC 4.2.1.17), encoded by ECP03052936_RS12005 or ECP03052936_RS04870. MetaNetX MNXR32870.
- (R)-3-hydroxybutanoyl-CoA(4-) ⇌ crotonoyl-CoA(4-) + Water in the cytosol. 3-hydroxyacyl-CoA ((R)-3-hydroxybutanoyl-CoA) (EC 4.2.1.55), encoded by ECP03052936_RS03105. MetaNetX MNXR154.
- (S)-3-hydroxybutanoyl-CoA(4-) ⇌ crotonoyl-CoA(4-) + Water in the cytosol. 3-hydroxyacyl-CoA dehydratase (3-hydroxybutanoyl-CoA) (EC 4.2.1.17), encoded by ECP03052936_RS12005 or ECP03052936_RS04870. MetaNetX MNXR1863.
- 2-methylcrotonoyl-CoA(4-) + Water ⇌ (2S,3S)-3-hydroxy-2-methylbutanoyl-CoA(4-) in the cytosol. 2-Methylprop-2-enoyl-CoA (2-Methylbut-2-enoyl-CoA) (EC 4.2.1.17), encoded by ECP03052936_RS12005 or ECP03052936_RS04870. MetaNetX MNXR1873.
- (2S,3S)-3-hydroxy-2-methylbutanoyl-CoA(4-) + Nicotinamide adenine dinucleotide ⇌ 2-methylacetoacetyl-CoA(4-) + proton + Nicotinamide adenine dinucleotide - reduced in the cytosol. 3-hydroxyacyl-CoA dehydrogenase (2-Methylacetoacetyl-CoA) (EC 1.1.1.35), encoded by unknown gene and (ECP03052936_RS12005 or ECP03052936_RS04870). MetaNetX MNXR2909.
- ATP + Coenzyme A + tetradecanoate (n-C14:0) → AMP + Diphosphate + Tetradecanoyl-CoA (n-C14:0CoA) in the cytosol. Fatty-Acid- Coenzyme A Ligase (Tetradecanoate) (EC 6.2.1.3), encoded by ECP03052936_RS14470.
- ATP + Coenzyme A + Hexadecanoate (n-C16:0) → AMP + Palmitoyl-CoA (n-C16:0CoA) + Diphosphate in the cytosol. C160 Fatty Acid Activation (EC 6.2.1.3), encoded by ECP03052936_RS14470.
- ATP + Coenzyme A + Hexadecenoate (n-C16:1) ⇌ AMP + Hexadecenoyl-CoA (n-C16:1CoA) + Diphosphate in the cytosol. Fatty-Acid- Coenzyme A Ligase (Hexadecenoate), encoded by ECP03052936_RS14470. MetaNetX MNXR99156.
- ATP + Coenzyme A + octadecanoate (n-C18:0) → AMP + Diphosphate + Stearoyl-CoA (n-C18:0CoA) in the cytosol. C180 Fatty Acid Activation (EC 6.2.1.3), encoded by ECP03052936_RS14470.
- ATP + Coenzyme A + octadecenoate (n-C18:1) → AMP + Octadecenoyl-CoA (n-C18:1CoA) + Diphosphate in the cytosol. C181 Fatty Acid Activation (EC 6.2.1.3), encoded by ECP03052936_RS14470.
- ATP + Coenzyme A + Fatty acid (Anteiso-C15:0) ⇌ fa4coa,Anteiso-C15:0 CoA Anteisopentadecanoyl-CoA + AMP + Diphosphate in the cytosol. fatty-acid--CoA ligase (ANTEISO15) (EC 6.2.1.3), encoded by ECP03052936_RS14470. MetaNetX MNXR27602.
- ATP + Coenzyme A + Fatty acid (Anteiso-C17:0) ⇌ fa12coa,Anteiso-C17:0 CoA Anteisoheptadecanoyl-CoA + AMP + Diphosphate in the cytosol. fatty-acid--CoA ligase (ANTEISO17) (EC 6.2.1.3), encoded by ECP03052936_RS14470. MetaNetX MNXR27605.
- ATP + Coenzyme A + Fatty acid (Iso-C14:0) ⇌ AMP + fa1coa,Iso-C14:0 CoA Isotetradecanoyl-CoA + Diphosphate in the cytosol. fatty-acid--CoA ligase (ISO14) (EC 6.2.1.3), encoded by ECP03052936_RS14470. MetaNetX MNXR27601.
- ATP + Coenzyme A + Fatty acid (Iso-C15:0) ⇌ AMP + fa3coa,Iso-C15:0 CoA Isopentadecanoyl-CoA + Diphosphate in the cytosol. fatty-acid--CoA ligase (ISO15) (EC 6.2.1.3), encoded by ECP03052936_RS14470. MetaNetX MNXR27603.
- ATP + Coenzyme A + Fatty acid (iso-C16:0) ⇌ AMP + fa6coa,Iso-C16:0 CoA Isohexadecanoyl-CoA + Diphosphate in the cytosol. fatty-acid--CoA ligase (ISO16) (EC 6.2.1.3), encoded by ECP03052936_RS14470. MetaNetX MNXR27604.
- ATP + Coenzyme A + Fatty acid (Iso-C17:0) ⇌ AMP + fa11coa, Iso-C17:0 CoA Isoheptadecanoyl-CoA + Diphosphate in the cytosol. fatty-acid--CoA ligase (ISO17) (EC 6.2.1.3), encoded by ECP03052936_RS14470. MetaNetX MNXR27606.
- Acetoacetyl-CoA + proton + Nicotinamide adenine dinucleotide - reduced ⇌ (S)-3-hydroxybutanoyl-CoA(4-) + Nicotinamide adenine dinucleotide in the cytosol. 3-hydroxyacyl-CoA dehydrogenase (acetoacetyl-CoA) (EC 1.1.1.35), encoded by unknown gene and (ECP03052936_RS04870 or ECP03052936_RS12005). MetaNetX MNXR2899.
- 3-Oxohexanoyl-CoA + proton + Nicotinamide adenine dinucleotide - reduced ⇌ (S)-3-Hydroxyhexanoyl-CoA + Nicotinamide adenine dinucleotide in the cytosol. 3-hydroxyacyl-CoA dehydrogenase (3-oxohexanoyl-CoA) (EC 1.1.1.35), encoded by (ECP03052936_RS04870 or ECP03052936_RS12005) and unknown gene. MetaNetX MNXR2901.
- 3-Oxooctanoyl-CoA + proton + Nicotinamide adenine dinucleotide - reduced ⇌ (S)-3-Hydroxyoctanoyl-CoA + Nicotinamide adenine dinucleotide in the cytosol. 3-hydroxyacyl-CoA dehydrogenase (3-oxooctanoyl-CoA) (EC 1.1.1.35), encoded by unknown gene and (ECP03052936_RS04870 or ECP03052936_RS12005). MetaNetX MNXR2902.
- (S)-3-Hydroxyoctanoyl-CoA ⇌ Water + trans-Oct-2-enoyl-CoA in the cytosol. 3-hydroxyacyl-CoA dehydratase (3-hydroxyoctanoyl-CoA) (EC 4.2.1.17), encoded by ECP03052936_RS12005 or ECP03052936_RS04870. MetaNetX MNXR1867.
- 3-Oxodecanoyl-CoA + proton + Nicotinamide adenine dinucleotide - reduced ⇌ (S)-3-Hydroxydecanoyl-CoA + Nicotinamide adenine dinucleotide in the cytosol. 3-hydroxyacyl-CoA dehydrogenase (3-oxodecanoyl-CoA) (EC 1.1.1.35), encoded by unknown gene and (ECP03052936_RS12005 or ECP03052936_RS04870). MetaNetX MNXR2903.
- (S)-3-Hydroxydecanoyl-CoA ⇌ trans-Dec-2-enoyl-CoA + Water in the cytosol. 3-hydroxyacyl-CoA dehydratase (3-hydroxydecanoyl-CoA) (EC 4.2.1.17), encoded by ECP03052936_RS04870 or ECP03052936_RS12005. MetaNetX MNXR1868.
- 3-Oxododecanoyl-CoA + proton + Nicotinamide adenine dinucleotide - reduced ⇌ (S)-3-Hydroxydodecanoyl-CoA + Nicotinamide adenine dinucleotide in the cytosol. 3-hydroxyacyl-CoA dehydrogenase (3-oxododecanoyl-CoA) (EC 1.1.1.35), encoded by (ECP03052936_RS04870 or ECP03052936_RS12005) and unknown gene. MetaNetX MNXR2904.
- (S)-3-Hydroxydodecanoyl-CoA ⇌ trans-Dodec-2-enoyl-CoA + Water in the cytosol. 3-hydroxyacyl-CoA dehydratase (3-hydroxydodecanoyl-CoA) (EC 4.2.1.17), encoded by ECP03052936_RS12005 or ECP03052936_RS04870. MetaNetX MNXR1869.
- 3-Oxotetradecanoyl-CoA + proton + Nicotinamide adenine dinucleotide - reduced ⇌ (S)-3-Hydroxytetradecanoyl-CoA + Nicotinamide adenine dinucleotide in the cytosol. 3-hydroxyacyl-CoA dehydrogenase (3-oxotetradecanoyl-CoA) (EC 1.1.1.35), encoded by unknown gene and (ECP03052936_RS12005 or ECP03052936_RS04870). MetaNetX MNXR2905.
- (S)-3-Hydroxytetradecanoyl-CoA ⇌ Water + trans-Tetradec-2-enoyl-CoA in the cytosol. 3-hydroxyacyl-CoA dehydratase (3-hydroxytetradecanoyl-CoA) (EC 4.2.1.17), encoded by ECP03052936_RS04870 or ECP03052936_RS12005. MetaNetX MNXR1870.
- 3-oxopalmitoyl-CoA(4-) + proton + Nicotinamide adenine dinucleotide - reduced ⇌ (S)-3-Hydroxyhexadecanoyl-CoA + Nicotinamide adenine dinucleotide in the cytosol. 3-hydroxyacyl-CoA dehydrogenase (3-oxohexadecanoyl-CoA) (EC 1.1.1.35), encoded by unknown gene and (ECP03052936_RS04870 or ECP03052936_RS12005). MetaNetX MNXR2906.
- (S)-3-Hydroxyhexadecanoyl-CoA ⇌ Water + trans-Hexadec-2-enoyl-CoA in the cytosol. 3-hydroxyacyl-CoA dehydratase (3-hydroxyhexadecanoyl-CoA) (EC 4.2.1.17), encoded by ECP03052936_RS04870 or ECP03052936_RS12005. MetaNetX MNXR1871.
- (3S)-3-Hydroxyadipyl-CoA + Nicotinamide adenine dinucleotide → proton + Nicotinamide adenine dinucleotide - reduced + 3-Oxoadipyl-CoA in the cytosol. 3-hydroxyadipyl-CoA dehydrogenase (NADH) (EC 1.1.1.35), encoded by unknown gene and (ECP03052936_RS12005 or ECP03052936_RS04870). MetaNetX MNXR60328.
- Acetyl-ACP + proton + Malonyl-[acyl-carrier protein] → acyl carrier protein + Acetoacetyl-ACP + Carbon dioxide in the cytosol. beta-ketoacyl-ACP synthase (EC 2.3.1.41), encoded by (ECP03052936_RS17835 and ECP03052936_RS17855) or ECP03052936_RS12085. MetaNetX MNXR83172.
- Acetoacetyl-ACP + proton + Nicotinamide adenine dinucleotide phosphate - reduced ⇌ (3R)-3-Hydroxyacyl-[acyl-carrier protein] + Nicotinamide adenine dinucleotide phosphate in the cytosol. 3-oxoacyl-[acyl-carrier-protein] reductase (n-C4:0) (EC 1.1.1.100), encoded by ECP03052936_RS17845 or ECP03052936_RS03095. MetaNetX MNXR74285.
- (3R)-3-Hydroxyacyl-[acyl-carrier protein] → But-2-enoyl-[acyl-carrier protein] + Water in the cytosol. 3-hydroxyacyl-[acyl-carrier-protein] dehydratase (n-C4:0) (EC 4.2.1.59), no gene assigned. MetaNetX MNXR71008.
- But-2-enoyl-[acyl-carrier protein] + proton + Nicotinamide adenine dinucleotide - reduced → Butyryl-ACP (n-C4:0ACP) + Nicotinamide adenine dinucleotide in the cytosol. enoyl-[acyl-carrier-protein] reductase (NADH) (n-C4:0) (EC 1.3.1.9), encoded by ECP03052936_RS16665.
- Butyryl-ACP (n-C4:0ACP) + proton + Malonyl-[acyl-carrier protein] → 3-Oxohexanoyl-[acyl-carrier protein] + acyl carrier protein + Carbon dioxide in the cytosol. 3-oxoacyl-[acyl-carrier-protein] synthase (n-C6:0) (EC 2.3.1.41), encoded by (ECP03052936_RS17835 and ECP03052936_RS17855) or ECP03052936_RS12085. MetaNetX MNXR81385.
- 3-Oxohexanoyl-[acyl-carrier protein] + proton + Nicotinamide adenine dinucleotide phosphate - reduced ⇌ (R)-3-Hydroxyhexanoyl-[acyl-carrier protein] + Nicotinamide adenine dinucleotide phosphate in the cytosol. 3-oxoacyl-[acyl-carrier-protein] reductase (n-C6:0) (EC 1.1.1.100), encoded by ECP03052936_RS17845 or ECP03052936_RS03095. MetaNetX MNXR68190.
- (R)-3-Hydroxyhexanoyl-[acyl-carrier protein] → Water + trans-Hex-2-enoyl-[acyl-carrier protein] in the cytosol. 3-hydroxyacyl-[acyl-carrier-protein] dehydratase (n-C6:0) (EC 4.2.1.59), no gene assigned. MetaNetX MNXR68177.
- proton + Nicotinamide adenine dinucleotide - reduced + trans-Hex-2-enoyl-[acyl-carrier protein] → Hexanoyl-ACP (n-C6:0ACP) + Nicotinamide adenine dinucleotide in the cytosol. enoyl-[acyl-carrier-protein] reductase (NADH) (n-C6:0) (EC 1.3.1.9), encoded by ECP03052936_RS16665. MetaNetX MNXR68780.
- proton + Hexanoyl-ACP (n-C6:0ACP) + Malonyl-[acyl-carrier protein] → 3-Oxooctanoyl-[acyl-carrier protein] + acyl carrier protein + Carbon dioxide in the cytosol. 3-oxoacyl-[acyl-carrier-protein] synthase (n-C8:0) (EC 2.3.1.41), encoded by (ECP03052936_RS17855 and ECP03052936_RS17835) or ECP03052936_RS12085. MetaNetX MNXR81386.
- 3-Oxooctanoyl-[acyl-carrier protein] + proton + Nicotinamide adenine dinucleotide phosphate - reduced ⇌ (R)-3-Hydroxyoctanoyl-[acyl-carrier protein] + Nicotinamide adenine dinucleotide phosphate in the cytosol. 3-oxoacyl-[acyl-carrier-protein] reductase (n-C8:0) (EC 1.1.1.100), encoded by ECP03052936_RS17845 or ECP03052936_RS03095. MetaNetX MNXR68191.
- (R)-3-Hydroxyoctanoyl-[acyl-carrier protein] → Water + trans-Oct-2-enoyl-[acyl-carrier protein] in the cytosol. 3-hydroxyacyl-[acyl-carrier-protein] dehydratase (n-C8:0) (EC 4.2.1.59), no gene assigned. MetaNetX MNXR68178.
- proton + Nicotinamide adenine dinucleotide - reduced + trans-Oct-2-enoyl-[acyl-carrier protein] → Nicotinamide adenine dinucleotide + Octanoyl-ACP (n-C8:0ACP) in the cytosol. enoyl-[acyl-carrier-protein] reductase (NADH) (n-C8:0) (EC 1.3.1.9), encoded by ECP03052936_RS16665. MetaNetX MNXR68782.
- proton + Malonyl-[acyl-carrier protein] + Octanoyl-ACP (n-C8:0ACP) → 3-Oxodecanoyl-[acyl-carrier protein] + acyl carrier protein + Carbon dioxide in the cytosol. 3-oxoacyl-[acyl-carrier-protein] synthase (n-C10:0) (EC 2.3.1.41), encoded by (ECP03052936_RS17835 and ECP03052936_RS17855) or ECP03052936_RS12085. MetaNetX MNXR81380.
- 3-Oxodecanoyl-[acyl-carrier protein] + proton + Nicotinamide adenine dinucleotide phosphate - reduced ⇌ (R)-3-Hydroxydecanoyl-[acyl-carrier protein] + Nicotinamide adenine dinucleotide phosphate in the cytosol. 3-oxoacyl-[acyl-carrier-protein] reductase (n-C10:0) (EC 1.1.1.100), encoded by ECP03052936_RS03095 or ECP03052936_RS17845. MetaNetX MNXR68183.
- (R)-3-Hydroxydecanoyl-[acyl-carrier protein] → Water + trans-Dec-2-enoyl-[acyl-carrier protein] in the cytosol. 3-hydroxyacyl-[acyl-carrier-protein] dehydratase (n-C10:0) (EC 4.2.1.59), no gene assigned. MetaNetX MNXR68167.
- proton + Nicotinamide adenine dinucleotide - reduced + trans-Dec-2-enoyl-[acyl-carrier protein] → Decanoyl-ACP (n-C10:0ACP) + Nicotinamide adenine dinucleotide in the cytosol. enoyl-[acyl-carrier-protein] reductase (NADH) (n-C10:0) (EC 1.3.1.9), encoded by ECP03052936_RS16665. MetaNetX MNXR68768.
- Decanoyl-ACP (n-C10:0ACP) + proton + Malonyl-[acyl-carrier protein] → 3-Oxododecanoyl-[acyl-carrier protein] + acyl carrier protein + Carbon dioxide in the cytosol. 3-oxoacyl-[acyl-carrier-protein] synthase (n-C12:0) (EC 2.3.1.41), encoded by (ECP03052936_RS17855 and ECP03052936_RS17835) or ECP03052936_RS12085. MetaNetX MNXR81381.
- 3-Oxododecanoyl-[acyl-carrier protein] + proton + Nicotinamide adenine dinucleotide phosphate - reduced ⇌ (R)-3-Hydroxydodecanoyl-[acyl-carrier protein] + Nicotinamide adenine dinucleotide phosphate in the cytosol. 3-oxoacyl-[acyl-carrier-protein] reductase (n-C12:0) (EC 1.1.1.100), encoded by ECP03052936_RS03095 or ECP03052936_RS17845. MetaNetX MNXR68184.
- (R)-3-Hydroxydodecanoyl-[acyl-carrier protein] → Water + trans-Dodec-2-enoyl-[acyl-carrier protein] in the cytosol. 3-hydroxyacyl-[acyl-carrier-protein] dehydratase (n-C12:0) (EC 4.2.1.59), no gene assigned. MetaNetX MNXR68168.
- proton + Nicotinamide adenine dinucleotide - reduced + trans-Dodec-2-enoyl-[acyl-carrier protein] → Dodecanoyl-ACP (n-C12:0ACP) + Nicotinamide adenine dinucleotide in the cytosol. enoyl-[acyl-carrier-protein] reductase (NADH) (n-C12:0) (EC 1.3.1.9), encoded by ECP03052936_RS16665. MetaNetX MNXR68770.
- Dodecanoyl-ACP (n-C12:0ACP) + proton + Malonyl-[acyl-carrier protein] → 3-Oxotetradecanoyl-[acyl-carrier protein] + acyl carrier protein + Carbon dioxide in the cytosol. 3-oxoacyl-[acyl-carrier-protein] synthase (n-C14:0) (EC 2.3.1.41), encoded by (ECP03052936_RS17855 and ECP03052936_RS17835) or ECP03052936_RS12085. MetaNetX MNXR81382.
- 3-Oxotetradecanoyl-[acyl-carrier protein] + proton + Nicotinamide adenine dinucleotide phosphate - reduced ⇌ (R)-3-Hydroxytetradecanoyl-[acyl-carrier protein] + Nicotinamide adenine dinucleotide phosphate in the cytosol. 3-oxoacyl-[acyl-carrier-protein] reductase (n-C14:0) (EC 1.1.1.100), encoded by ECP03052936_RS03095 or ECP03052936_RS17845. MetaNetX MNXR68185.
- (R)-3-Hydroxytetradecanoyl-[acyl-carrier protein] → Water + trans-Tetradec-2-enoyl-[acyl-carrier protein] in the cytosol. 3-hydroxyacyl-[acyl-carrier-protein] dehydratase (n-C14:0) (EC 4.2.1.59), no gene assigned. MetaNetX MNXR68170.
- proton + Nicotinamide adenine dinucleotide - reduced + trans-Tetradec-2-enoyl-[acyl-carrier protein] → Myristoyl-ACP (n-C14:0ACP) + Nicotinamide adenine dinucleotide in the cytosol. enoyl-[acyl-carrier-protein] reductase (NADH) (n-C14:0) (EC 1.3.1.9), encoded by ECP03052936_RS16665. MetaNetX MNXR68773.
- proton + Malonyl-[acyl-carrier protein] + Myristoyl-ACP (n-C14:0ACP) → 3-Oxohexadecanoyl-[acyl-carrier protein] + acyl carrier protein + Carbon dioxide in the cytosol. 3-oxoacyl-[acyl-carrier-protein] synthase (n-C16:0) (EC 2.3.1.41), encoded by (ECP03052936_RS17855 and ECP03052936_RS17835) or ECP03052936_RS12085. MetaNetX MNXR81383.
- 3-Oxohexadecanoyl-[acyl-carrier protein] + proton + Nicotinamide adenine dinucleotide phosphate - reduced ⇌ R-3-hydroxypalmitoyl-[acyl-carrier protein] + Nicotinamide adenine dinucleotide phosphate in the cytosol. 3-oxoacyl-[acyl-carrier-protein] reductase (n-C16:0) (EC 1.1.1.100), encoded by ECP03052936_RS03095 or ECP03052936_RS17845. MetaNetX MNXR68186.
- R-3-hydroxypalmitoyl-[acyl-carrier protein] → Water + trans-Hexadec-2-enoyl-[acyl-carrier protein] in the cytosol. 3-hydroxyacyl-[acyl-carrier-protein] dehydratase (n-C16:0) (EC 4.2.1.59), no gene assigned. MetaNetX MNXR68172.
- proton + Nicotinamide adenine dinucleotide - reduced + trans-Hexadec-2-enoyl-[acyl-carrier protein] → Nicotinamide adenine dinucleotide + Palmitoyl-ACP (n-C16:0ACP) in the cytosol. enoyl-[acyl-carrier-protein] reductase (NADH) (n-C16:0) (EC 1.3.1.9), encoded by ECP03052936_RS16665. MetaNetX MNXR74372.
- proton + Malonyl-[acyl-carrier protein] + Palmitoyl-ACP (n-C16:0ACP) → 3-Oxooctadecanoyl-[acyl-carrier protein] + acyl carrier protein + Carbon dioxide in the cytosol. 3-oxoacyl-[acyl-carrier-protein] synthase (n-C18:0) (EC 2.3.1.41), encoded by ECP03052936_RS17835 and ECP03052936_RS17855. MetaNetX MNXR79893.
- 3-Oxooctadecanoyl-[acyl-carrier protein] + proton + Nicotinamide adenine dinucleotide phosphate - reduced ⇌ (R)-3-Hydroxyoctadecanoyl-[acyl-carrier protein] + Nicotinamide adenine dinucleotide phosphate in the cytosol. 3-oxoacyl-[acyl-carrier-protein] reductase (n-C18:0) (EC 1.1.1.100), encoded by ECP03052936_RS03095 or ECP03052936_RS17845. MetaNetX MNXR27735.
- (R)-3-Hydroxyoctadecanoyl-[acyl-carrier protein] → Water + trans-octadec-2-enoyl-[acyl-carrier protein] in the cytosol. 3-hydroxyacyl-[acyl-carrier-protein] dehydratase (n-C18:0) (EC 4.2.1.59), no gene assigned. MetaNetX MNXR27736.
- proton + Nicotinamide adenine dinucleotide - reduced + trans-octadec-2-enoyl-[acyl-carrier protein] → Nicotinamide adenine dinucleotide + Octadecanoyl-ACP (n-C18:0ACP) in the cytosol. enoyl-[acyl-carrier-protein] reductase (NADH) (n-C18:0) (EC 1.3.1.9), encoded by ECP03052936_RS16665. MetaNetX MNXR27738.

Genes: ECP03052936_RS03095, ECP03052936_RS17845, ECP03052936_RS17835, ECP03052936_RS17855, ECP03052936_RS12085, ECP03052936_RS16665, ECP03052936_RS12005, ECP03052936_RS04870, ECP03052936_RS03105, ECP03052936_RS14470